AGORA2 Bacteroides nordii CL02T12C05: Purine catabolism
Organism: Bacteroides nordii CL02T12C05
11 reactions and 10 genes.

reaction | equation | compartment | EC | gene rule | PMID
5aizc decarboxylase | 5-amino-1-(5-phospho-D-ribosyl)imidazole-4-carboxylate + H+ -> 5-amino-1-(5-phospho-D-ribosyl)imidazole + CO2 | cytosol | 4.1.1.21 | (unknown gene and g.28918.CDS.4201) or g.28918.CDS.4201 | -
adenosine hydrolase | Adenosine + H2O -> Adenine + D-ribose | cytosol | 3.2.2.8 | g.28918.CDS.4400 | -
Purine-Nucleoside Phosphorylase (Deoxyadenosine) | 2-deoxyadenosine + phosphate <-> 2-Deoxy-D-ribose 1-phosphate + Adenine | cytosol | 2.4.2.1 | g.28918.CDS.1726 | -
Purine-Nucleoside Phosphorylase (Deoxyguanosine) | Deoxyguanosine + phosphate <-> 2-Deoxy-D-ribose 1-phosphate + Guanine | cytosol | 2.4.2.1, 2.4.2.4 | g.28918.CDS.1726 | -
Purine-Nucleoside Phosphorylase (Deoxyinosine) | Deoxyinosine + phosphate <-> 2-Deoxy-D-ribose 1-phosphate + Hypoxanthine | cytosol | 2.4.2.1, 2.4.2.4 | g.28918.CDS.1726 | -
Purine-Nucleoside Phosphorylase (Inosine) | Inosine + phosphate <-> Hypoxanthine + alpha-D-Ribose 1-phosphate | cytosol | 2.4.2.1, 2.4.2.15 | g.28918.CDS.1726 | -
Purine-Nucleoside Phosphorylase (Guanosine) | Guanosine + phosphate <-> Guanine + alpha-D-Ribose 1-phosphate | cytosol | 2.4.2.1, 2.4.2.15 | g.28918.CDS.1726 | -
5-Nucleotidase (IMP) | H2O + IMP -> Inosine + phosphate | cytosol | 3.1.3.5, 3.1.3.99 | g.28918.CDS.803 or g.28918.CDS.2314 or g.28918.CDS.471 | -
Ureidoglycine aminohydrolase | H2O + Ureidoglycine <-> Ammonium + (-)-Ureidoglycolate | cytosol | 3.5.3.26 | g.28918.CDS.2722 | -
xanthine phosphoribosyltransferase | 5-Phospho-alpha-D-ribose 1-diphosphate + Xanthine -> Diphosphate + Xanthosine 5-phosphate | cytosol | 2.4.2.22, 2.4.2.8 | 997884.3.2011.peg | -
Xanthine phosphoribosyltransferase, reversible | Diphosphate + Xanthosine 5-phosphate <-> 5-Phospho-alpha-D-ribose 1-diphosphate + Xanthine | cytosol | 2.4.2.22, 2.4.2.8 | g.28918.CDS.1385 or g.28918.CDS.2675 | -

Genes: g.28918.CDS.4201, g.28918.CDS.4400, g.28918.CDS.803, g.28918.CDS.2314, g.28918.CDS.471, g.28918.CDS.1726, g.28918.CDS.2722, 997884.3.2011.peg, g.28918.CDS.1385, g.28918.CDS.2675